Pathway: Integrated stress response (ISR) signaling pathway - Flavobacterium sp. YJ01
KEGG pathway fly04156
Organism: Flavobacterium sp. YJ01 (Prokaryotes > Bacteria > Bacteroidota > Flavobacterium)
Derived from the reference map by orthology, which does not show that the pathway is active here.
Only part of this genome's gene assignments is listed here.
Class: Cellular Processes > Cell growth and death

Genes
- dnaK (P0R33_03700): molecular chaperone DnaK [K04043]
- groL (P0R33_08665): chaperonin GroEL [K04077; EC 5.6.1.7]
